Cardiolipin Biosynthesis CL(8:0/15:0/a-17:0/i-20:0) (SMP0678199)

Organism: Rattus norvegicus
Category: Metabolite Pathway / Metabolic
Propagated by homology from SMP0231838

Summary:
Cardiolipin (CL) is an important component of the inner mitochondrial membrane where it constitutes about 20% of the total lipid composition. It is essential for the optimal function of numerous enzymes that are involved in mitochondrial energy metabolism (Wikipedia). Cardiolipin biosynthesis occurs mainly in the mitochondria, but there also exists an alternative synthesis route for CDP-diacylglycerol that takes place in the endoplasmic reticulum. This second route may supplement this pathway. All membrane-localized enzymes are coloured dark green in the image. First, dihydroxyacetone phosphate (or glycerone phosphate) from glycolysis is used by the cytosolic enzyme glycerol-3-phosphate dehydrogenase [NAD(+)] to synthesize sn-glycerol 3-phosphate. Second, the mitochondrial outer membrane enzyme glycerol-3-phosphate acyltransferase esterifies an acyl-group to the sn-1 position of sn-glycerol 3-phosphate to form 1-acyl-sn-glycerol 3-phosphate (lysophosphatidic acid or LPA). Third, the enzyme 1-acyl-sn-glycerol-3-phosphate acyltransferase converts LPA into phosphatidic acid (PA or 1,2-diacyl-sn-glycerol 3-phosphate) by esterifying an acyl-group to the sn-2 position of the glycerol backbone. PA is then transferred to the inner mitochondrial membrane to continue cardiolipin synthesis. Fourth, magnesium-dependent phosphatidate cytidylyltransferase catalyzes the conversion of PA into CDP-diacylglycerol. Fifth, CDP-diacylglycerol--glycerol-3-phosphate 3-phosphatidyltransferase synthesizes phosphatidylglycerophosphate (PGP). Sixth, phosphatidylglycerophosphatase and protein-tyrosine phosphatase dephosphorylates PGP to form phosphatidylglycerol (PG). Last, cardiolipin synthase catalyzes the synthesis of cardiolipin by transferring a phosphatidyl group from a second CDP-diacylglycerol to PG. It requires a divalent metal cation cofactor.

References:
PMID 15057822, PMID 22673903, PMID 15489334, PMID 15632090